MetaCyc:L-tryptophan biosynthesis in an organism or community that the file does not name
Subsystem of Model Exported from COBRA Toolbox (emilpaulitz/PCM), a genome-scale metabolic model of an organism or community that the file does not name. It holds 6 reactions and 11 genes.

1. Chorismate pyruvate-lyase (amino-accepting) (R00986), EC 4.1.3.27
   Glutamine + Chorismate → Pyruvate + Glutamate + H+, proton + Anthranilate  (chloroplast)
   Genes: (At1g24807 and At2g29690 and At3g55870 and lcl_NC_052397.1_prot_XP_008798395.1_301) or (lcl_NC_052397.1_prot_XP_008798395.1_301 and At2g29690 and At3g55870 and lcl_NC_052397.1_prot_XP_008798395.1_301) or (At1g25220 and At2g29690 and At3g55870 and lcl_NC_052397.1_prot_XP_008798395.1_301) or (At1g24807 and At2g29690 and At5g05730 and lcl_NC_052397.1_prot_XP_008798395.1_301) or (lcl_NC_052397.1_prot_XP_008798395.1_301 and At2g29690 and At5g05730 and lcl_NC_052397.1_prot_XP_008798395.1_301) or (At1g25220 and At2g29690 and At5g05730 and lcl_NC_052397.1_prot_XP_008798395.1_301)
   Note: GPR curated from Uniprot stating that this enzyme is aheterotetramer, and a phylogenetic tree from an MSA of allgenes from KEGG associated to this reaction to find out whichof the genes not manually curated in Uniprot is an isoform ofwhich manually curated subunit.

2. (1S,2R)-1-C-(indol-3-yl)glycerol 3-phosphate D-glyceraldehyde-3-phosphate-lyase (R02340), EC 4.2.1.20, 4.1.2.8
   Indoleglycerol phosphate ⇌ 2 H+, proton + Glyceraldehyde 3-phosphate + Indole  (chloroplast)
   Genes: (At3g54640 and (lcl_NC_052395.1_prot_XP_008812141.2_1865 or lcl_NC_052403.1_prot_XP_008784550.2_147)) or (At3g54640 and (lcl_NC_052395.1_prot_XP_008812141.2_1865 or lcl_NC_052403.1_prot_XP_008784550.2_147))

3. N-(5-Phospho-beta-D-ribosyl)anthranilate ketol-isomerase (R03509), EC 5.3.1.24
   3 H+, proton + N-(5-Phospho-D-ribosyl)anthranilate → 1-(2-Carboxyphenylamino)-1-deoxy-D-ribulose 5-phosphate  (chloroplast)

4. 1-(2-Carboxyphenylamino)-1-deoxy-D-ribulose-5-phosphate carboxy-lyase(cyclizing) (R03508), EC 4.1.1.48
   1-(2-Carboxyphenylamino)-1-deoxy-D-ribulose 5-phosphate → H2O, water + CO2, carbon dioxide + Indoleglycerol phosphate  (chloroplast)
   Genes: LOC103720693 or LOC120103822

5. L-serine hydro-lyase (adding indole; L-tryptophan-forming) (R00674), EC 4.2.1.20
   Serine + Indole → H2O, water + L-Tryptophan  (chloroplast)
   Genes: (At3g54640 and (lcl_NC_052395.1_prot_XP_008812141.2_1865 or lcl_NC_052403.1_prot_XP_008784550.2_147)) or (At3g54640 and (lcl_NC_052395.1_prot_XP_008812141.2_1865 or lcl_NC_052403.1_prot_XP_008784550.2_147))

6. N-(5-Phospho-D-ribosyl)anthranilate:pyrophosphate phosphoribosyl-transferase (R01073), EC 2.4.2.18
   Diphosphate, Pyrophosphate + N-(5-Phospho-D-ribosyl)anthranilate ⇌ Anthranilate + 5-Phosphoribosyl 1-pyrophosphate  (chloroplast)

Genes: At3g54640, lcl_NC_052395.1_prot_XP_008812141.2_1865, lcl_NC_052403.1_prot_XP_008784550.2_147, At1g24807, At2g29690, At3g55870, lcl_NC_052397.1_prot_XP_008798395.1_301, At1g25220, At5g05730, LOC103720693, LOC120103822